One subsystem of miBC2022_Adlercreutzia_aquisgranensis_DSM108611-draft (thh32/MiMiC2), a genome-scale metabolic model of an organism or community that the file does not name: 5 reactions and 1 gene.

1. N-Carbamoyl-beta-alanine amidohydrolase, EC 3.5.1.6
   2 H+ + H2O + 3-Ureidopropanoate => CO2 + NH3 + beta-Alanine  (cytosol)
   Genes: NODE_3_length_224018_cov_390.624977_104786_105637

2. 3-Ureidoisobutyrate amidohydrolase, EC 3.5.1.6
   2 H+ + H2O + 3-Ureidoisobutyrate => CO2 + NH3 + 3-Aminoisobutanoate  (cytosol)
   Genes: NODE_3_length_224018_cov_390.624977_104786_105637

3. alpha-fluoro-beta-ureidopropionic acid amidohydrolase, EC 3.5.1.6
   2 H+ + H2O + 2-Fluoro-3-ureidopropionic acid => CO2 + NH3 + alpha-Fluoro-beta-alanine  (cytosol)
   Genes: NODE_3_length_224018_cov_390.624977_104786_105637

4. 3-Ureidoisobutyrate amidohydrolase, EC 3.5.1.6
   2 H+ + H2O + 3-Ureidoisobutyrate => CO2 + NH3 + D-3-Amino-isobutanoate  (cytosol)
   Genes: NODE_3_length_224018_cov_390.624977_104786_105637

5. 3-Ureidoisobutyrate amidohydrolase, EC 3.5.1.6
   2 H+ + H2O + 3-Ureidoisobutyrate => CO2 + NH3 + L-3-Amino-isobutyrate  (cytosol)
   Genes: NODE_3_length_224018_cov_390.624977_104786_105637

Subsystem: thymine degradation